Exchange and demand reactions in Lactiplantibacillus plantarum
Subsystem of Lactobacillus plantarum strain Lp813 (Tjmoutinho/Lactobacillus), a genome-scale metabolic model of Lactiplantibacillus plantarum. It holds 103 reactions.

Boundary reactions, extracellular, both ways: H+; L-methionine R-oxide; Pb; Glycine; L-alanylglycine; ala-L-Thr-L; ala-L-glu-L; Salicin; Cd2+; GLUM; D-Fructose; Glycerol-3-phosphate; H2O; L-Glutamate; Na+; Cu2+; L-Arabinose; D-Mannitol; Cys-Gly; GLCN; NH3; Fe2+; Maltose; Glycerol; Gly-Met; Phosphate; L-Methionine; Choline sulfate; Zn2+; Choline; ala-L-asp-L; Sucrose; Dulcose; Gly-Phe; D-Serine; L-Serine; Xylose; Ferrichrome; D-Methionine; N-Acetyl-D-glucosamine; Butyro-betaine; Gly-Cys; Ursin; XAN; Gly-Gln; Allantoin; Riboflavin; Sorbitol; D-Alanine; Galactose; Cytosine; Mg; L-Malate; D-Mannose; Thiamin; L-Lactate; L-Lysine; BET; Gly-Tyr; fe3; Mn2+; Co2+; ARSENOBETAINE; L-Methionine S-oxide; 2-Oxoglutarate; Hg2+; Ala-Leu; gly-asp-L; D-Glucose; Citrate; Succinate; TRHL; D-Ribose; HYXN; crotonobetaine; gly-pro-L; Gly-Leu; BIOT; O2; gly-glu-L; Ala-Gln; Uracil; L-Glutamine; met-L-ala-L; gly-asn-L; K+; Ala-His; CELB; CO2; Spermidine; Heme; Menaquinone 7; PAN; Lanosterol; L-Valine; L-Isoleucine; Folate; Cl-; Nicotinamide ribonucleotide; Sulfate; ocdca; Ca2+.
Boundary reactions, cytosol, both ways: Biomass.